# One carbon pool by folate - Cutibacterium acnes C1
KEGG pathway pacc00670
Organism: Cutibacterium acnes C1 (Prokaryotes > Bacteria > Actinomycetota > Cutibacterium)
The steps and any description are KEGG's general ones. This genome's genes are matched to them by orthology.
Class: Metabolism > Metabolism of cofactors and vitamins

[C1-unit interconversion, prokaryotes (module M00140, complete in this genome)]
1. Tetrahydrofolate <=> 5,10-Methylenetetrahydrofolate. 5,10-Methylenetetrahydrofolate + Glycine + H2O <=> Tetrahydrofolate + L-Serine (R00945, EC 2.1.2.1). Catalysed by glycine hydroxymethyltransferase: PAC1_01890.
2. 5,10-Methylenetetrahydrofolate <=> 5,10-Methenyltetrahydrofolate. 5,10-Methylenetetrahydrofolate + NADP+ <=> 5,10-Methenyltetrahydrofolate + NADPH (R01220, EC 1.5.1.5). Catalysed by methylenetetrahydrofolate dehydrogenase (NADP+) / methenyltetrahydrofolate cyclohydrolase: PAC1_08965.
3. 5,10-Methenyltetrahydrofolate <=> 10-Formyltetrahydrofolate. 5,10-Methenyltetrahydrofolate + H2O <=> 10-Formyltetrahydrofolate + H+ (R01655, EC 3.5.4.9). Catalysed by methylenetetrahydrofolate dehydrogenase (NADP+) / methenyltetrahydrofolate cyclohydrolase: PAC1_08965.
4. 10-Formyltetrahydrofolate <=> Tetrahydrofolate. Tetrahydrofolate + Formate + ATP <=> ADP + Orthophosphate + 10-Formyltetrahydrofolate (R00943, EC 6.3.4.3). Catalysed by formate--tetrahydrofolate ligase: PAC1_00235.

[Further reactions]
* L-Methionine => S-Adenosyl-L-methionine. Orthophosphate + Diphosphate + S-Adenosyl-L-methionine <=> ATP + L-Methionine + H2O (R00177, EC 2.5.1.6). Catalysed by S-adenosylmethionine synthetase: PAC1_06235.
* Tetrahydrofolate <=> 5,10-Methylenetetrahydrofolate. [Protein]-S8-aminomethyldihydrolipoyllysine + Tetrahydrofolate <=> Dihydrolipoylprotein + 5,10-Methylenetetrahydrofolate + Ammonia (R04125, EC 2.1.2.10). Catalysed by glycine cleavage system T protein (aminomethyltransferase): gcvT (PAC1_04020).
* 5,10-Methylenetetrahydrofolate <=> Dihydrofolate. dUMP + 5,10-Methylenetetrahydrofolate <=> Dihydrofolate + dTMP (R02101, EC 2.1.1.45). Catalysed by thymidylate synthase: PAC1_08600.
* Dihydrofolate <=> Tetrahydrofolate. Tetrahydrofolate + NAD+ <=> Dihydrofolate + NADH + H+ (R00936, EC 1.5.1.3). Catalysed by dihydrofolate reductase: PAC1_08595.
* Dihydrofolate <=> Tetrahydrofolate. Tetrahydrofolate + NADP+ <=> Dihydrofolate + NADPH + H+ (R00939, EC 1.5.1.3). Catalysed by dihydrofolate reductase: PAC1_08595.
* 5,10-Methenyltetrahydrofolate => Folinic acid. Folinic acid <=> 5,10-Methenyltetrahydrofolate + H2O (R02300, EC 2.1.2.10). Catalysed by glycine cleavage system T protein (aminomethyltransferase): gcvT.
* Folinic acid => 5,10-Methenyltetrahydrofolate. ATP + Folinic acid + H+ <=> ADP + Orthophosphate + 5,10-Methenyltetrahydrofolate (R02301, EC 6.3.3.2). Catalysed by 5-formyltetrahydrofolate cyclo-ligase: PAC1_02535.
* 5,10-Methenyltetrahydrofolate => Tetrahydrofolate. 5'-Phosphoribosylglycinamide + 5,10-Methenyltetrahydrofolate + H2O <=> 5'-Phosphoribosyl-N-formylglycinamide + Tetrahydrofolate (R04326, EC 2.1.2.2). Catalysed by phosphoribosylglycinamide formyltransferase 1: purN (PAC1_08990).
* 10-Formyltetrahydrofolate => Tetrahydrofolate. 10-Formyltetrahydrofolate + H2O <=> Formate + Tetrahydrofolate (R00944, EC 3.5.1.10). Catalysed by formyltetrahydrofolate deformylase: PAC1_08945.
* 10-Formyltetrahydrofolate <=> Tetrahydrofolate. 10-Formyltetrahydrofolate + 5'-Phosphoribosylglycinamide <=> Tetrahydrofolate + 5'-Phosphoribosyl-N-formylglycinamide (R04325, EC 2.1.2.2). Catalysed by phosphoribosylglycinamide formyltransferase 1: purN.
* 10-Formyltetrahydrofolate <=> Tetrahydrofolate. 10-Formyltetrahydrofolate + 1-(5'-Phosphoribosyl)-5-amino-4-imidazolecarboxamide <=> Tetrahydrofolate + 1-(5'-Phosphoribosyl)-5-formamido-4-imidazolecarboxamide (R04560, EC 2.1.2.3). Catalysed by phosphoribosylaminoimidazolecarboxamide formyltransferase / IMP cyclohydrolase: purH (PAC1_08985).
* Folate => Tetrahydrofolate. Tetrahydrofolate + 2 NAD+ <=> Folate + 2 NADH + 2 H+ (R00937, EC 1.5.1.3). Catalysed by dihydrofolate reductase: PAC1_08595.
* Folate => Tetrahydrofolate. Tetrahydrofolate + 2 NADP+ <=> Folate + 2 NADPH + 2 H+ (R00940, EC 1.5.1.3). Catalysed by dihydrofolate reductase: PAC1_08595.
* Folate <=> Dihydrofolate. Dihydrofolate + NAD+ <=> Folate + NADH + H+ (R02235, EC 1.5.1.3). Catalysed by dihydrofolate reductase: PAC1_08595.
* Folate <=> Dihydrofolate. Dihydrofolate + NADP+ <=> Folate + NADPH + H+ (R02236, EC 1.5.1.3). Catalysed by dihydrofolate reductase: PAC1_08595.

[Other genes on the map]
* PAC1_04010: glycine dehydrogenase [K00281; EC 1.4.4.2]
* PAC1_06405: dihydrolipoamide dehydrogenase [K00382; EC 1.8.1.4]
* PAC1_04015: glycine cleavage system H protein [K02437]
* PAC1_05670: glycine cleavage system H protein [K02437]

[Modules complete in this genome]
* C1-unit interconversion, prokaryotes (M00140)
* Glycine cleavage system (M00621)
